# Cardiolipin Biosynthesis CL(22:5(4Z,7Z,10Z,13Z,16Z)/16:1(9Z)/18:1(9Z)/14:0) (SMP0689719)

Organism: Rattus norvegicus
Category: Metabolite Pathway / Metabolic
Propagated by homology from SMP0236802

## Summary
Cardiolipin (CL) is an important component of the inner mitochondrial membrane where it constitutes about 20% of the total lipid composition. It is essential for the optimal function of numerous enzymes that are involved in mitochondrial energy metabolism (Wikipedia). Cardiolipin biosynthesis occurs mainly in the mitochondria, but there also exists an alternative synthesis route for CDP-diacylglycerol that takes place in the endoplasmic reticulum. This second route may supplement this pathway. All membrane-localized enzymes are coloured dark green in the image. First, dihydroxyacetone phosphate (or glycerone phosphate) from glycolysis is used by the cytosolic enzyme glycerol-3-phosphate dehydrogenase [NAD(+)] to synthesize sn-glycerol 3-phosphate. Second, the mitochondrial outer membrane enzyme glycerol-3-phosphate acyltransferase esterifies an acyl-group to the sn-1 position of sn-glycerol 3-phosphate to form 1-acyl-sn-glycerol 3-phosphate (lysophosphatidic acid or LPA). Third, the enzyme 1-acyl-sn-glycerol-3-phosphate acyltransferase converts LPA into phosphatidic acid (PA or 1,2-diacyl-sn-glycerol 3-phosphate) by esterifying an acyl-group to the sn-2 position of the glycerol backbone. PA is then transferred to the inner mitochondrial membrane to continue cardiolipin synthesis. Fourth, magnesium-dependent phosphatidate cytidylyltransferase catalyzes the conversion of PA into CDP-diacylglycerol. Fifth, CDP-diacylglycerol--glycerol-3-phosphate 3-phosphatidyltransferase synthesizes phosphatidylglycerophosphate (PGP). Sixth, phosphatidylglycerophosphatase and protein-tyrosine phosphatase dephosphorylates PGP to form phosphatidylglycerol (PG). Last, cardiolipin synthase catalyzes the synthesis of cardiolipin by transferring a phosphatidyl group from a second CDP-diacylglycerol to PG. It requires a divalent metal cation cofactor.

## References
PMID 15057822, PMID 22673903, PMID 15489334, PMID 15632090